Generated by homology with MetaCyc database (JunGeng/Microbiota-D3), a genome-scale metabolic model of Edwardsiella tarda: subsystems with one or two reactions (part 3 of 5)

- 2-oxoglutarate + L-leucine ⇌ 4-methyl-2-oxopentanoate + L-glutamate in the system. L-leucine:2-oxoglutarate aminotransferase;leucine aminotransferase;leucine transaminase (EC 2.6.1.6, 2.6.1.42), encoded by K8O98_RS02410 or WP_005296129.1.
Subsystem: L-leucine degradation III

- 2-oxoglutarate + L-leucine ⇌ 4-methyl-2-oxopentanoate + L-glutamate in the system. L-leucine:2-oxoglutarate aminotransferase;leucine aminotransferase;leucine transaminase (EC 2.6.1.6, 2.6.1.42), encoded by K8O98_RS02410 or WP_005296129.1.
Subsystem: L-leucine degradation IV (Stickland reaction)

- 2-oxoglutarate + L-isoleucine ⇌ (S)-3-methyl-2-oxopentanoate + L-glutamate in the system. branched-chain-amino-acid aminotransferase;isoleucine transaminase;L-isoleucine:2-oxoglutarate aminotransferase (EC 2.6.1.42), encoded by K8O98_RS02410.
Subsystem: L-isoleucine biosynthesis V

- 2-oxoglutarate + L-isoleucine ⇌ (S)-3-methyl-2-oxopentanoate + L-glutamate in the system. branched-chain-amino-acid aminotransferase;isoleucine transaminase;L-isoleucine:2-oxoglutarate aminotransferase (EC 2.6.1.42), encoded by K8O98_RS02410.
- (S)-3-methyl-2-oxopentanoate + CoA + NAD+ ⇌ 2-methylbutanoyl-CoA + CO2 + NADH in the system. 2-keto-3-methyl-valerate dehydrogenase;3-methyl-2-oxopentanoate dehydrogenase (EC 1.2.1.25), encoded by WP_005293000.1.
Subsystem: L-isoleucine degradation I

- 2-oxoglutarate + L-isoleucine ⇌ (S)-3-methyl-2-oxopentanoate + L-glutamate in the system. branched-chain-amino-acid aminotransferase;isoleucine transaminase;L-isoleucine:2-oxoglutarate aminotransferase (EC 2.6.1.42), encoded by K8O98_RS02410.
Subsystem: L-isoleucine degradation II

- UMP + H2O → phosphate + uridine in the system. UMP phosphatase (EC 3.1.3.5), encoded by WP_005281979.1.
Subsystem: tunicamycin biosynthesis

- glycolaldehyde + NADPH + H+ → ethylene glycol + NADP+ in the system. glycolaldehyde reductase (EC 1.1.1.2), encoded by WP_005284603.1.
Subsystem: ethylene glycol biosynthesis (engineered)

- nitrilotriacetate + FMNH2 + oxygen → iminodiacetate + FMN + glyoxylate + H2O in the system. nitrilotriacetate monooxygenase (EC 1.14.14.10), encoded by WP_005286796.1. PMID 1735711, 8892809, 9023192.
Subsystem: nitrilotriacetate degradation

- ATP + L-aspartate → ADP + L-aspartyl-4-phosphate in the system. aspartate kinase;aspartokinase (EC 2.7.2.4), encoded by WP_005282412.1 or WP_005290907.1 or lysC.
- L-aspartate 4-semialdehyde + NADP+ + phosphate ⇌ L-aspartyl-4-phosphate + NADPH + H+ in the system. aspartate semialdehyde dehydrogenase;aspartate-beta-semialdehyde dehydrogenase;aspartate-semialdehyde dehydrogenase (EC 1.2.1.11), encoded by asd or K8O98_RS13550.
Subsystem: 3-dehydroquinate biosynthesis II (archaea)

- ATP + L-aspartate → ADP + L-aspartyl-4-phosphate in the system. aspartate kinase;aspartokinase (EC 2.7.2.4), encoded by WP_005282412.1 or WP_005290907.1 or lysC.
- L-aspartate 4-semialdehyde + NADP+ + phosphate ⇌ L-aspartyl-4-phosphate + NADPH + H+ in the system. aspartate semialdehyde dehydrogenase;aspartate-beta-semialdehyde dehydrogenase;aspartate-semialdehyde dehydrogenase (EC 1.2.1.11), encoded by asd or K8O98_RS13550.
Subsystem: L-methionine biosynthesis IV (archaea)

- ATP + L-aspartate → ADP + L-aspartyl-4-phosphate in the system. aspartate kinase;aspartokinase (EC 2.7.2.4), encoded by WP_005282412.1 or WP_005290907.1 or lysC.
- L-aspartate 4-semialdehyde + NADP+ + phosphate ⇌ L-aspartyl-4-phosphate + NADPH + H+ in the system. aspartate semialdehyde dehydrogenase;aspartate-beta-semialdehyde dehydrogenase;aspartate-semialdehyde dehydrogenase (EC 1.2.1.11), encoded by asd or K8O98_RS13550.
Subsystem: ectoine biosynthesis

- ATP + L-aspartate → ADP + L-aspartyl-4-phosphate in the system. aspartate kinase;aspartokinase (EC 2.7.2.4), encoded by WP_005282412.1 or WP_005290907.1 or lysC.
- L-aspartate 4-semialdehyde + NADP+ + phosphate ⇌ L-aspartyl-4-phosphate + NADPH + H+ in the system. aspartate semialdehyde dehydrogenase;aspartate-beta-semialdehyde dehydrogenase;aspartate-semialdehyde dehydrogenase (EC 1.2.1.11), encoded by asd or K8O98_RS13550.
Subsystem: grixazone biosynthesis

- ATP + L-aspartate → ADP + L-aspartyl-4-phosphate in the system. aspartate kinase;aspartokinase (EC 2.7.2.4), encoded by WP_005282412.1 or WP_005290907.1 or lysC.
- L-aspartate 4-semialdehyde + NADP+ + phosphate ⇌ L-aspartyl-4-phosphate + NADPH + H+ in the system. aspartate semialdehyde dehydrogenase;aspartate-beta-semialdehyde dehydrogenase;aspartate-semialdehyde dehydrogenase (EC 1.2.1.11), encoded by asd or K8O98_RS13550.
Subsystem: norspermidine biosynthesis

- ATP + L-aspartate → ADP + L-aspartyl-4-phosphate in the system. aspartate kinase;aspartokinase (EC 2.7.2.4), encoded by WP_005282412.1 or WP_005290907.1 or lysC.
- L-aspartate 4-semialdehyde + NADP+ + phosphate ⇌ L-aspartyl-4-phosphate + NADPH + H+ in the system. aspartate semialdehyde dehydrogenase;aspartate-beta-semialdehyde dehydrogenase;aspartate-semialdehyde dehydrogenase (EC 1.2.1.11), encoded by asd or K8O98_RS13550.
Subsystem: spermidine biosynthesis II

- L-aspartate ⇌ ammonium + fumarate in the system. aspartate ammonia-lyase (EC 4.3.1.1), encoded by aspA.
- 2-oxoglutarate + L-aspartate ⇌ L-glutamate + oxaloacetate in the system. aspartate aminotransferase;aspartate transaminase (EC 2.6.1.1), encoded by K8O98_RS07895.
Subsystem: L-glutamate degradation II

- L-asparagine + H2O → ammonium + L-aspartate in the system. L-asparaginase (EC 3.5.1.38, 3.5.1.1), encoded by ansB.
Subsystem: L-asparagine degradation I

- L-asparagine + H2O → ammonium + L-aspartate in the system. L-asparaginase (EC 3.5.1.38, 3.5.1.1), encoded by ansB.
- 2-oxoglutarate + L-aspartate ⇌ L-glutamate + oxaloacetate in the system. aspartate aminotransferase;aspartate transaminase (EC 2.6.1.1), encoded by K8O98_RS07895.
Subsystem: L-asparagine degradation III (mammalian)

- L-asparagine + H2O → ammonium + L-aspartate in the system. L-asparaginase (EC 3.5.1.38, 3.5.1.1), encoded by ansB.
Subsystem: superpathway of L-aspartate and L-asparagine biosynthesis

- ammonium + ATP + L-aspartate → AMP + L-asparagine + diphosphate + H+ in the system. L-aspartate:ammonia ligase (AMP-forming);asparagine synthetase (EC 6.3.1.1), encoded by WP_005289061.1 or asnA.
Subsystem: L-asparagine biosynthesis II

- ATP + L-aspartate + L-citrulline → AMP + L-arginino-succinate + diphosphate + H+ in the system. arginosuccinate synthetase;argininosuccinate synthase (EC 6.3.4.5), encoded by WP_005297431.1.
- L-arginino-succinate ⇌ L-arginine + fumarate in the system. argininosuccinate lyase;argininosuccinase (EC 4.3.2.1), encoded by WP_005297434.1.
Subsystem: nitric oxide biosynthesis II (mammals)

- L-arginine + H+ ⇌ agmatine + CO2 in the system. arginine decarboxylase;arginine decarboxylase, degradative;pyruvoyl-dependent arginine decarboxylase;arginine decarboxylase, biosynthetic (EC 4.1.1.19), encoded by WP_005296321.1.
Subsystem: L-arginine degradation III (arginine decarboxylase/agmatinase pathway)

- L-arginine + H+ ⇌ agmatine + CO2 in the system. arginine decarboxylase;arginine decarboxylase, degradative;pyruvoyl-dependent arginine decarboxylase;arginine decarboxylase, biosynthetic (EC 4.1.1.19), encoded by WP_005296321.1.
Subsystem: L-arginine degradation IV (arginine decarboxylase/agmatine deiminase pathway)

- L-arginine + H+ ⇌ agmatine + CO2 in the system. arginine decarboxylase;arginine decarboxylase, degradative;pyruvoyl-dependent arginine decarboxylase;arginine decarboxylase, biosynthetic (EC 4.1.1.19), encoded by WP_005296321.1.
Subsystem: arginine dependent acid resistance

- L-arginine + H+ ⇌ agmatine + CO2 in the system. arginine decarboxylase;arginine decarboxylase, degradative;pyruvoyl-dependent arginine decarboxylase;arginine decarboxylase, biosynthetic (EC 4.1.1.19), encoded by WP_005296321.1.
Subsystem: putrescine biosynthesis I

- L-arginine + H+ ⇌ agmatine + CO2 in the system. arginine decarboxylase;arginine decarboxylase, degradative;pyruvoyl-dependent arginine decarboxylase;arginine decarboxylase, biosynthetic (EC 4.1.1.19), encoded by WP_005296321.1.
Subsystem: putrescine biosynthesis II

- L-arginine + H+ ⇌ agmatine + CO2 in the system. arginine decarboxylase;arginine decarboxylase, degradative;pyruvoyl-dependent arginine decarboxylase;arginine decarboxylase, biosynthetic (EC 4.1.1.19), encoded by WP_005296321.1.
- L-ornithine + H+ → CO2 + putrescine in the system. ornithine decarboxylase (EC 4.1.1.17), encoded by WP_128114536.1 or WP_128114581.1.
Subsystem: putrescine biosynthesis IV

- L-arginine + H+ ⇌ agmatine + CO2 in the system. arginine decarboxylase;arginine decarboxylase, degradative;pyruvoyl-dependent arginine decarboxylase;arginine decarboxylase, biosynthetic (EC 4.1.1.19), encoded by WP_005296321.1.
Subsystem: spermidine biosynthesis III

- chorismate + L-glutamine ⇌ anthranilate + L-glutamate + H+ + pyruvate in the system. anthranilate synthase (EC 4.1.3.27), encoded by trpD or WP_005293342.1 or WP_128114566.1.
Subsystem: 4-hydroxy-2(1H)-quinolone biosynthesis

- chorismate + L-glutamine ⇌ anthranilate + L-glutamate + H+ + pyruvate in the system. anthranilate synthase (EC 4.1.3.27), encoded by trpD or WP_005293342.1 or WP_128114566.1.
Subsystem: acridone alkaloid biosynthesis

- dTDP-4-dehydro-beta-L-rhamnose + NADH + H+ → dTDP-L-pneumose + NAD+ in the system. dTDP-6-deoxy-L-talose 4-dehydrogenase (EC 1.1.1.339), encoded by WP_005284122.1.
Subsystem: superpathway of dTDP-glucose-derived O-antigen building blocks biosynthesis

- melibiose + H2O → Galactose + D-Glucose in the system. alpha-galactosidase;melibiose alpha-galactosidase (EC 3.2.1.22), encoded by K8O98_RS16225 or WP_005294146.1. PMID 5418105, 976079.
Subsystem: melibiose degradation

- ethanol + NAD+ ⇌ acetaldehyde + NADH + H+ in the system. alcohol dehydrogenase;ethanol dehydrogenase;NAD-dependent alcohol dehydrogenase;ethanol:NAD+ oxidoreductase (EC 1.1.1.1), encoded by WP_005285165.1.
Subsystem: acetaldehyde biosynthesis I

- ethanol + NAD+ ⇌ acetaldehyde + NADH + H+ in the system. alcohol dehydrogenase;ethanol dehydrogenase;NAD-dependent alcohol dehydrogenase;ethanol:NAD+ oxidoreductase (EC 1.1.1.1), encoded by WP_005285165.1.
- (S)-malate + NAD+ → CO2 + NADH + pyruvate in the system. malic enzyme (NAD);malate dehydrogenase;malate dehydrogenase, NAD-requiring;NAD+-dependent malate dehydrogenase (EC 1.1.1.38), encoded by K8O98_RS07535.
Subsystem: chitin degradation to ethanol

- ethanol + NAD+ ⇌ acetaldehyde + NADH + H+ in the system. alcohol dehydrogenase;ethanol dehydrogenase;NAD-dependent alcohol dehydrogenase;ethanol:NAD+ oxidoreductase (EC 1.1.1.1), encoded by WP_005285165.1.
- acetaldehyde + CoA + NAD+ ⇌ acetyl-CoA + NADH + H+ in the system. acetaldehyde dehydrogenase (acylating);acetaldehyde dehydrogenase (acetylating);acylating aldehyde dehydrogenase (EC 1.2.1.10), encoded by WP_005285165.1.
Subsystem: ethanol degradation I

- ethanol + NAD+ ⇌ acetaldehyde + NADH + H+ in the system. alcohol dehydrogenase;ethanol dehydrogenase;NAD-dependent alcohol dehydrogenase;ethanol:NAD+ oxidoreductase (EC 1.1.1.1), encoded by WP_005285165.1.
Subsystem: ethanol degradation II

- ethanol + NAD+ ⇌ acetaldehyde + NADH + H+ in the system. alcohol dehydrogenase;ethanol dehydrogenase;NAD-dependent alcohol dehydrogenase;ethanol:NAD+ oxidoreductase (EC 1.1.1.1), encoded by WP_005285165.1.
- acetaldehyde + CoA + NAD+ ⇌ acetyl-CoA + NADH + H+ in the system. acetaldehyde dehydrogenase (acylating);acetaldehyde dehydrogenase (acetylating);acylating aldehyde dehydrogenase (EC 1.2.1.10), encoded by WP_005285165.1.
Subsystem: pyruvate fermentation to ethanol I

- ethanol + NAD+ ⇌ acetaldehyde + NADH + H+ in the system. alcohol dehydrogenase;ethanol dehydrogenase;NAD-dependent alcohol dehydrogenase;ethanol:NAD+ oxidoreductase (EC 1.1.1.1), encoded by WP_005285165.1.
Subsystem: pyruvate fermentation to ethanol II

- ethanol + NAD+ ⇌ acetaldehyde + NADH + H+ in the system. alcohol dehydrogenase;ethanol dehydrogenase;NAD-dependent alcohol dehydrogenase;ethanol:NAD+ oxidoreductase (EC 1.1.1.1), encoded by WP_005285165.1.
- acetaldehyde + CoA + NAD+ ⇌ acetyl-CoA + NADH + H+ in the system. acetaldehyde dehydrogenase (acylating);acetaldehyde dehydrogenase (acetylating);acylating aldehyde dehydrogenase (EC 1.2.1.10), encoded by WP_005285165.1.
Subsystem: pyruvate fermentation to ethanol III

- L-alanine ⇌ D-alanine in the system. alanine racemase (EC 5.1.1.1), encoded by alr.
Subsystem: L-alanine degradation I

- L-alanine + NAD+ + H2O → ammonium + NADH + H+ + pyruvate in the system. alanine dehydrogenase;L-alanine dehydrogenase (EC 1.4.1.1), encoded by WP_005295296.1.
Subsystem: L-alanine degradation IV

- 2-oxoglutarate + L-alanine ⇌ L-glutamate + pyruvate in the system. alanine aminotransferase;alanine:2-oxoglutarate aminotransferase;alanine transaminase;glutamatemdashpyruvate aminotransferase;L-alanine:2-oxoglutarate aminotransferase (EC 2.6.1.2), encoded by K8O98_RS13425.
Subsystem: L-alanine biosynthesis II

- 2-oxoglutarate + L-alanine ⇌ L-glutamate + pyruvate in the system. alanine aminotransferase;alanine:2-oxoglutarate aminotransferase;alanine transaminase;glutamatemdashpyruvate aminotransferase;L-alanine:2-oxoglutarate aminotransferase (EC 2.6.1.2), encoded by K8O98_RS13425.
Subsystem: L-alanine degradation III

- acetyl-CoA + glycine ⇌ L-2-amino-3-oxobutanoate + CoA in the system. 2-amino-3-ketobutyrate CoA ligase;2-amino-3-ketobutyrate coenzyme A ligase (EC 2.3.1.29), encoded by kbl.
- NAD+ + L-threonine → L-2-amino-3-oxobutanoate + NADH + H+ in the system. threonine dehydrogenase;L-threonine dehydrogenase (EC 1.1.1.103), encoded by WP_005283010.1.
Subsystem: L-threonine degradation II

- demethylmenaquinol-8 + S-Adenosyl-L-methionine → S-adenosyl-L-homocysteine + H+ + menaquinol-8 in the system. S-adenosylmethionine:2-demethylquinol-8 methyltransferase (EC 2.1.1.163), encoded by ubiE.
Subsystem: menaquinol-8 biosynthesis

- adenosine + phosphate ⇌ adenine + alpha-D-ribose-1-phosphate in the system. adenosine phosphorylase (EC 2.4.2.1), encoded by deoD or ppnP.
- adenine + 5-phospho-alpha-D-ribose 1-diphosphate → AMP + diphosphate in the system. adenine phosphoribosyltransferase (EC 2.4.2.7), encoded by WP_005283561.1.
Subsystem: adenine and adenosine salvage I

- adenine + 5-phospho-alpha-D-ribose 1-diphosphate → AMP + diphosphate in the system. adenine phosphoribosyltransferase (EC 2.4.2.7), encoded by WP_005283561.1.
Subsystem: adenine and adenosine salvage II

- S-adenosyl-L-homocysteine + H2O → adenine + S-ribosyl-L-homocysteine in the system. S-adenosylhomocysteine nucleosidase (EC 3.2.2.9), encoded by mtnN.
- S-ribosyl-L-homocysteine → autoinducer 2 + L-homocysteine in the system. S-ribosylhomocysteine lyase (EC 4.4.1.21), encoded by luxS.
Subsystem: S-adenosyl-L-methionine cycle I

- S-adenosyl-L-homocysteine + H2O → adenine + S-ribosyl-L-homocysteine in the system. S-adenosylhomocysteine nucleosidase (EC 3.2.2.9), encoded by mtnN.
- S-ribosyl-L-homocysteine → autoinducer 2 + L-homocysteine in the system. S-ribosylhomocysteine lyase (EC 4.4.1.21), encoded by luxS.
Subsystem: autoinducer AI-2 biosynthesis I

- S-adenosyl-L-homocysteine + H2O → adenine + S-ribosyl-L-homocysteine in the system. S-adenosylhomocysteine nucleosidase (EC 3.2.2.9), encoded by mtnN.
- S-ribosyl-L-homocysteine → autoinducer 2 + L-homocysteine in the system. S-ribosylhomocysteine lyase (EC 4.4.1.21), encoded by luxS.
Subsystem: autoinducer AI-2 biosynthesis II (Vibrio)

- chorismate + L-glutamine ⇌ 4-amino-4-deoxychorismate + L-glutamate in the system. 4-amino-4-deoxychorismate synthase;aminodeoxychorismate synthase (EC 2.6.1.85), encoded by pabB or K8O98_RS00345.
- 4-amino-4-deoxychorismate → 4-aminobenzoate + H+ + pyruvate in the system. aminodeoxychorismate lyase;4-amino-4-deoxychorismate lyase (EC 4.1.3.38), encoded by WP_005293843.1.
Subsystem: 4-aminobenzoate biosynthesis

- ATP + CoA + CPD66-39 → AMP + diphosphate + Saturated-Fatty-Acyl-CoA in the system. fatty acid:CoA ligase (AMP-forming);Long-chain-fatty-acid--CoA ligase 5;fatty acid-CoA ligase;Long-chain-fatty-acid--CoA ligase ACSBG1;short chain acyl-CoA synthetase;Long-chain-fatty-acid--CoA ligase 6;fatty acyl-CoA synthetase;Long-chain-fatty-acid--CoA ligase 3;2,3,4-saturated fatty acyl-CoA ligase;long-chain acyl-CoA synthetase;Long-chain-fatty-acid--CoA ligase ACSBG2;Long-chain-fatty-acid--CoA ligase 4 (EC 6.2.1.3), encoded by fadD.
Subsystem: fatty acid beta-oxidation (peroxisome, yeast)

- ATP + CoA + CPD66-39 → AMP + diphosphate + Saturated-Fatty-Acyl-CoA in the system. fatty acid:CoA ligase (AMP-forming);Long-chain-fatty-acid--CoA ligase 5;fatty acid-CoA ligase;Long-chain-fatty-acid--CoA ligase ACSBG1;short chain acyl-CoA synthetase;Long-chain-fatty-acid--CoA ligase 6;fatty acyl-CoA synthetase;Long-chain-fatty-acid--CoA ligase 3;2,3,4-saturated fatty acyl-CoA ligase;long-chain acyl-CoA synthetase;Long-chain-fatty-acid--CoA ligase ACSBG2;Long-chain-fatty-acid--CoA ligase 4 (EC 6.2.1.3), encoded by fadD.
Subsystem: fatty acid beta-oxidation I

- ATP + CoA + CPD66-39 → AMP + diphosphate + Saturated-Fatty-Acyl-CoA in the system. fatty acid:CoA ligase (AMP-forming);Long-chain-fatty-acid--CoA ligase 5;fatty acid-CoA ligase;Long-chain-fatty-acid--CoA ligase ACSBG1;short chain acyl-CoA synthetase;Long-chain-fatty-acid--CoA ligase 6;fatty acyl-CoA synthetase;Long-chain-fatty-acid--CoA ligase 3;2,3,4-saturated fatty acyl-CoA ligase;long-chain acyl-CoA synthetase;Long-chain-fatty-acid--CoA ligase ACSBG2;Long-chain-fatty-acid--CoA ligase 4 (EC 6.2.1.3), encoded by fadD.
Subsystem: fatty acid beta-oxidation II (peroxisome)

- ATP + CoA + CPD66-39 → AMP + diphosphate + Saturated-Fatty-Acyl-CoA in the system. fatty acid:CoA ligase (AMP-forming);Long-chain-fatty-acid--CoA ligase 5;fatty acid-CoA ligase;Long-chain-fatty-acid--CoA ligase ACSBG1;short chain acyl-CoA synthetase;Long-chain-fatty-acid--CoA ligase 6;fatty acyl-CoA synthetase;Long-chain-fatty-acid--CoA ligase 3;2,3,4-saturated fatty acyl-CoA ligase;long-chain acyl-CoA synthetase;Long-chain-fatty-acid--CoA ligase ACSBG2;Long-chain-fatty-acid--CoA ligase 4 (EC 6.2.1.3), encoded by fadD.
Subsystem: fatty acid beta-oxidation VI (peroxisome)

- acetyl-CoA + L-serine → O-acetyl-L-serine + CoA in the system. serine acetyltransferase;serine O-acetyltransferase (EC 2.3.1.30), encoded by cysE.
- O-acetyl-L-serine + hydrogen sulfide ⇌ acetate + L-cysteine + H+ in the system. cysteine synthase;L-cysteine synthase;O-acetylserine sulfhydrylase (EC 2.5.1.47), encoded by WP_005283932.1.
Subsystem: L-cysteine biosynthesis I

- Neu5Ac ⇌ N-Acetyl-D-mannosamine + pyruvate in the system. N-acetylneuraminate lyase (EC 4.1.3.3), encoded by WP_005283278.1 or nanA.
- ATP + N-Acetyl-D-mannosamine → ADP + N-acetyl-D-mannosamine 6-phosphate + H+ in the system. N-acetylmannosamine kinase (EC 2.7.1.60), encoded by WP_005281745.1 or WP_005286809.1.
Subsystem: N-acetylneuraminate and N-acetylmannosamine degradation I

- Neu5Ac ⇌ N-Acetyl-D-mannosamine + pyruvate in the system. N-acetylneuraminate lyase (EC 4.1.3.3), encoded by WP_005283278.1 or nanA.
Subsystem: N-acetylneuraminate and N-acetylmannosamine degradation II

- Orthophosphoric-Monoesters + H2O → Alcohols + phosphate in the system. acid phosphatase;purple acid phosphatase;acid phosphatase / phosphotransferase (EC 3.1.3.2), encoded by aphA or WP_035595141.1.
Subsystem: phosphate acquisition

- Myosin light chain + CoA → adenosine 3',5'-bisphosphate + ACP + H+ in the system. holo-[acyl-carrier-protein] synthase;4'-phosphopantetheinyl transferase;holo-[acyl carrier protein] synthase;CoA:apo-[acyl-carrier protein]-pantetheinephosphotransferase (EC 2.7.8.7), encoded by acpS.
Subsystem: acyl carrier protein activation

- Myosin light chain + CoA → adenosine 3',5'-bisphosphate + ACP + H+ in the system. holo-[acyl-carrier-protein] synthase;4'-phosphopantetheinyl transferase;holo-[acyl carrier protein] synthase;CoA:apo-[acyl-carrier protein]-pantetheinephosphotransferase (EC 2.7.8.7), encoded by acpS.
- ACP + H2O → Myosin light chain + 4'-phosphopantetheine + H+ in the system. acyl carrier protein phosphodiesterase (EC 3.1.4.14), encoded by K8O98_RS06575.
Subsystem: acyl carrier protein metabolism

- 2 acetyl-CoA ⇌ acetoacetyl-CoA + CoA in the system. acetyl-CoA C-acetyltransferase;acetoacetyl-CoA thiolase;acetyl-CoA acetyltransferase;acetoacetyl-CoA beta-ketothiolase (EC 2.3.1.9), encoded by K8O98_RS11775.
Subsystem: 2-methylpropene degradation

- 2 acetyl-CoA ⇌ acetoacetyl-CoA + CoA in the system. acetyl-CoA C-acetyltransferase;acetoacetyl-CoA thiolase;acetyl-CoA acetyltransferase;acetoacetyl-CoA beta-ketothiolase (EC 2.3.1.9), encoded by K8O98_RS11775.
- acetate + ATP ⇌ acetyl phosphate + ADP in the system. acetate kinase (EC 2.7.2.1), encoded by purT or ackA.
Subsystem: L-lysine fermentation to acetate and butanoate

- 2 acetyl-CoA ⇌ acetoacetyl-CoA + CoA in the system. acetyl-CoA C-acetyltransferase;acetoacetyl-CoA thiolase;acetyl-CoA acetyltransferase;acetoacetyl-CoA beta-ketothiolase (EC 2.3.1.9), encoded by K8O98_RS11775.
Subsystem: acetoacetate degradation (to acetyl CoA)

- 2 acetyl-CoA ⇌ acetoacetyl-CoA + CoA in the system. acetyl-CoA C-acetyltransferase;acetoacetyl-CoA thiolase;acetyl-CoA acetyltransferase;acetoacetyl-CoA beta-ketothiolase (EC 2.3.1.9), encoded by K8O98_RS11775.
Subsystem: acetyl-CoA fermentation to butanoate II

- 2 acetyl-CoA ⇌ acetoacetyl-CoA + CoA in the system. acetyl-CoA C-acetyltransferase;acetoacetyl-CoA thiolase;acetyl-CoA acetyltransferase;acetoacetyl-CoA beta-ketothiolase (EC 2.3.1.9), encoded by K8O98_RS11775.
Subsystem: crotonate fermentation (to acetate and cyclohexane carboxylate)

- 2 acetyl-CoA ⇌ acetoacetyl-CoA + CoA in the system. acetyl-CoA C-acetyltransferase;acetoacetyl-CoA thiolase;acetyl-CoA acetyltransferase;acetoacetyl-CoA beta-ketothiolase (EC 2.3.1.9), encoded by K8O98_RS11775.
Subsystem: ethylmalonyl-CoA pathway

- 2 acetyl-CoA ⇌ acetoacetyl-CoA + CoA in the system. acetyl-CoA C-acetyltransferase;acetoacetyl-CoA thiolase;acetyl-CoA acetyltransferase;acetoacetyl-CoA beta-ketothiolase (EC 2.3.1.9), encoded by K8O98_RS11775.
Subsystem: glutaryl-CoA degradation

- 2 acetyl-CoA ⇌ acetoacetyl-CoA + CoA in the system. acetyl-CoA C-acetyltransferase;acetoacetyl-CoA thiolase;acetyl-CoA acetyltransferase;acetoacetyl-CoA beta-ketothiolase (EC 2.3.1.9), encoded by K8O98_RS11775.
Subsystem: isopropanol biosynthesis (engineered)

- 2 acetyl-CoA ⇌ acetoacetyl-CoA + CoA in the system. acetyl-CoA C-acetyltransferase;acetoacetyl-CoA thiolase;acetyl-CoA acetyltransferase;acetoacetyl-CoA beta-ketothiolase (EC 2.3.1.9), encoded by K8O98_RS11775.
Subsystem: ketogenesis

- 2 acetyl-CoA ⇌ acetoacetyl-CoA + CoA in the system. acetyl-CoA C-acetyltransferase;acetoacetyl-CoA thiolase;acetyl-CoA acetyltransferase;acetoacetyl-CoA beta-ketothiolase (EC 2.3.1.9), encoded by K8O98_RS11775.
Subsystem: ketolysis

- 2 acetyl-CoA ⇌ acetoacetyl-CoA + CoA in the system. acetyl-CoA C-acetyltransferase;acetoacetyl-CoA thiolase;acetyl-CoA acetyltransferase;acetoacetyl-CoA beta-ketothiolase (EC 2.3.1.9), encoded by K8O98_RS11775.
Subsystem: methyl tert-butyl ether degradation

- 2 acetyl-CoA ⇌ acetoacetyl-CoA + CoA in the system. acetyl-CoA C-acetyltransferase;acetoacetyl-CoA thiolase;acetyl-CoA acetyltransferase;acetoacetyl-CoA beta-ketothiolase (EC 2.3.1.9), encoded by K8O98_RS11775.
Subsystem: polyhydroxybutanoate biosynthesis

- 2 acetyl-CoA ⇌ acetoacetyl-CoA + CoA in the system. acetyl-CoA C-acetyltransferase;acetoacetyl-CoA thiolase;acetyl-CoA acetyltransferase;acetoacetyl-CoA beta-ketothiolase (EC 2.3.1.9), encoded by K8O98_RS11775.
Subsystem: pyruvate fermentation to acetone

- 2 acetyl-CoA ⇌ acetoacetyl-CoA + CoA in the system. acetyl-CoA C-acetyltransferase;acetoacetyl-CoA thiolase;acetyl-CoA acetyltransferase;acetoacetyl-CoA beta-ketothiolase (EC 2.3.1.9), encoded by K8O98_RS11775.
Subsystem: pyruvate fermentation to butanoate

- 2 acetyl-CoA ⇌ acetoacetyl-CoA + CoA in the system. acetyl-CoA C-acetyltransferase;acetoacetyl-CoA thiolase;acetyl-CoA acetyltransferase;acetoacetyl-CoA beta-ketothiolase (EC 2.3.1.9), encoded by K8O98_RS11775.
Subsystem: pyruvate fermentation to butanol I

- 2 acetyl-CoA ⇌ acetoacetyl-CoA + CoA in the system. acetyl-CoA C-acetyltransferase;acetoacetyl-CoA thiolase;acetyl-CoA acetyltransferase;acetoacetyl-CoA beta-ketothiolase (EC 2.3.1.9), encoded by K8O98_RS11775.
Subsystem: pyruvate fermentation to butanol II (engineered)

- 2 acetyl-CoA ⇌ acetoacetyl-CoA + CoA in the system. acetyl-CoA C-acetyltransferase;acetoacetyl-CoA thiolase;acetyl-CoA acetyltransferase;acetoacetyl-CoA beta-ketothiolase (EC 2.3.1.9), encoded by K8O98_RS11775.
Subsystem: pyruvate fermentation to hexanol (engineered)

- H+ + 2 pyruvate → (S)-2-acetolactate + CO2 in the system. pyruvate:pyruvate acetaldehydetransferase (decarboxylating);alpha-acetolactate synthase;(S)-2-acetolactate synthase (EC 2.2.1.6), encoded by WP_005282601.1 or WP_005282602.1 or WP_128114584.1.
Subsystem: pyruvate fermentation to (R)-acetoin I

- H+ + 2 pyruvate → (S)-2-acetolactate + CO2 in the system. pyruvate:pyruvate acetaldehydetransferase (decarboxylating);alpha-acetolactate synthase;(S)-2-acetolactate synthase (EC 2.2.1.6), encoded by WP_005282601.1 or WP_005282602.1 or WP_128114584.1.
Subsystem: pyruvate fermentation to (R)-acetoin II

- H+ + 2 pyruvate → (S)-2-acetolactate + CO2 in the system. pyruvate:pyruvate acetaldehydetransferase (decarboxylating);alpha-acetolactate synthase;(S)-2-acetolactate synthase (EC 2.2.1.6), encoded by WP_005282601.1 or WP_005282602.1 or WP_128114584.1.
Subsystem: pyruvate fermentation to (S)-acetoin

- acetate + ATP ⇌ acetyl phosphate + ADP in the system. acetate kinase (EC 2.7.2.1), encoded by purT or ackA.
Subsystem: acetate and ATP formation from acetyl-CoA I

- acetate + ATP ⇌ acetyl phosphate + ADP in the system. acetate kinase (EC 2.7.2.1), encoded by purT or ackA.
Subsystem: gallate degradation III (anaerobic)

- acetate + ATP ⇌ acetyl phosphate + ADP in the system. acetate kinase (EC 2.7.2.1), encoded by purT or ackA.
Subsystem: glycine degradation (Stickland reaction)

- acetate + ATP ⇌ acetyl phosphate + ADP in the system. acetate kinase (EC 2.7.2.1), encoded by purT or ackA.
Subsystem: methanogenesis from acetate

- acetate + ATP ⇌ acetyl phosphate + ADP in the system. acetate kinase (EC 2.7.2.1), encoded by purT or ackA.
- CoA + NAD+ + pyruvate → acetyl-CoA + CO2 + NADH in the system. pyruvate dehydrogenase, encoded by WP_005282735.1 or WP_005297437.1.
Subsystem: pyruvate fermentation to acetate II

- acetate + ATP ⇌ acetyl phosphate + ADP in the system. acetate kinase (EC 2.7.2.1), encoded by purT or ackA.
Subsystem: pyruvate fermentation to acetate IV

- acetaldehyde + CoA + NAD+ ⇌ acetyl-CoA + NADH + H+ in the system. acetaldehyde dehydrogenase (acylating);acetaldehyde dehydrogenase (acetylating);acylating aldehyde dehydrogenase (EC 1.2.1.10), encoded by WP_005285165.1.
- (2-aminoethyl)phosphonate + pyruvate ⇌ phosphonoacetaldehyde + L-alanine in the system. 2-aminoethylphosphonate aminotransferase (EC 2.6.1.37), encoded by WP_005294061.1.
Subsystem: 2-aminoethylphosphonate degradation I

- acetaldehyde + CoA + NAD+ ⇌ acetyl-CoA + NADH + H+ in the system. acetaldehyde dehydrogenase (acylating);acetaldehyde dehydrogenase (acetylating);acylating aldehyde dehydrogenase (EC 1.2.1.10), encoded by WP_005285165.1.
Subsystem: 2-hydroxypenta-2,4-dienoate degradation

- L-threonine → acetaldehyde + glycine in the system. L-threonine aldolase (EC 4.1.2.48, 4.1.2.5), encoded by ltaE.
- acetaldehyde + CoA + NAD+ ⇌ acetyl-CoA + NADH + H+ in the system. acetaldehyde dehydrogenase (acylating);acetaldehyde dehydrogenase (acetylating);acylating aldehyde dehydrogenase (EC 1.2.1.10), encoded by WP_005285165.1.
Subsystem: L-threonine degradation IV

- acetaldehyde + CoA + NAD+ ⇌ acetyl-CoA + NADH + H+ in the system. acetaldehyde dehydrogenase (acylating);acetaldehyde dehydrogenase (acetylating);acylating aldehyde dehydrogenase (EC 1.2.1.10), encoded by WP_005285165.1.
Subsystem: triethylamine degradation

- 3-methylcrotonoyl-CoA-carboxylase-lysine + Octanoyl-ACP → Acyl carrier protein + Octanoylated-domains + H+ in the system. LIPoyl ligase 2;octanoyl transferase (EC 2.3.1.181), encoded by WP_005289152.1.
- Fe4S4-Cluster-Protein + Octanoylated-domains + 6 H+ + 2 Reduced-ferredoxins + 2 S-Adenosyl-L-methionine → 2 5'-deoxyadenosine + 2 sulfide(2-) + (R)-N(6)-dihydrolipoyl-L-lysine residue + 4 Fe2+ + Iron-Sulfur-Cluster-Scaffold-Proteins + 2 L-methionine + 2 Oxidized-ferredoxins in the system. lipoyl synthase (EC 2.8.1.8), encoded by WP_035610971.1.
Subsystem: lipoate biosynthesis and incorporation I

- Fe4S4-Cluster-Protein + Octanoylated-domains + 6 H+ + 2 Reduced-ferredoxins + 2 S-Adenosyl-L-methionine → 2 5'-deoxyadenosine + 2 sulfide(2-) + (R)-N(6)-dihydrolipoyl-L-lysine residue + 4 Fe2+ + Iron-Sulfur-Cluster-Scaffold-Proteins + 2 L-methionine + 2 Oxidized-ferredoxins in the system. lipoyl synthase (EC 2.8.1.8), encoded by WP_035610971.1.
Subsystem: lipoate biosynthesis and incorporation II

- Fe4S4-Cluster-Protein + Octanoylated-domains + 6 H+ + 2 Reduced-ferredoxins + 2 S-Adenosyl-L-methionine → 2 5'-deoxyadenosine + 2 sulfide(2-) + (R)-N(6)-dihydrolipoyl-L-lysine residue + 4 Fe2+ + Iron-Sulfur-Cluster-Scaffold-Proteins + 2 L-methionine + 2 Oxidized-ferredoxins in the system. lipoyl synthase (EC 2.8.1.8), encoded by WP_035610971.1.
Subsystem: lipoate biosynthesis and incorporation III (Bacillus)

- BCAA-dehydrogenase-DH-lipoyl + NAD+ ⇌ BCAA-dehydrogenase-lipoyl + NADH + H+ in the system. dihydrolipoamide dehydrogenase;dihydrolipoyl dehydrogenase;lipoamide acyltransferase N6-(dihydrolipoyl)lysine:NAD+ oxidoreductase (EC 1.8.1.4), encoded by WP_005293000.1. PMID 13767908, 13471525, 16746974, 10966480.
Subsystem: 2-oxoisovalerate decarboxylation to isobutanoyl-CoA

- furan-2,5-dicarboxylate + H+ → 2-furoate + CO2 in the system. 2,5-furan decarboxylase, encoded by K8O98_RS13510.
Subsystem: 5-hydroxymethylfurfural degradation

- 2-oxoglutaramate + H2O → 2-oxoglutarate + ammonium in the system. 2-oxoglutaramate amidase;2-oxoglutaramate omega-amidase;2-ketoglutaramate amidase (EC 3.5.1.111), encoded by WP_005296180.1. PMID 21288482.
Subsystem: S-methyl-5-thio-alpha-D-ribose 1-phosphate degradation I

- 2-oxoglutaramate + H2O → 2-oxoglutarate + ammonium in the system. 2-oxoglutaramate amidase;2-oxoglutaramate omega-amidase;2-ketoglutaramate amidase (EC 3.5.1.111), encoded by WP_005296180.1. PMID 21288482.
- NADP+ + succinate semialdehyde + H2O → NADPH + 2 H+ + succinate in the system. NADP+-dependent succinate-semialdehyde dehydrogenase;succinate semialdehyde dehydrogenase;succinate-semialdehyde dehydrogenase (NADP+) (EC 1.2.1.79), encoded by gabD.
Subsystem: nicotine degradation I (pyridine pathway)

- 2 Cytochromes-C-Oxidized + UQH2 → 2 H+ + 2 A-REDUCED-TORY-PROTEIN + UQ in the system. ubiquinolmdash[NapC cytochrome] reductase, encoded by napG.
- nitrate + 2 H+ + 2 A-REDUCED-TORY-PROTEIN → nitrite + 2 Cytochromes-C-Oxidized + H2O in the system. nitrate reductase (cytochrome) (EC 1.9.6.1), encoded by napA or napB.
Subsystem: nitrate reduction X (dissimilatory, periplasmic)

- oxygen + spermine + H2O → 3-aminopropanal + hydrogen peroxide + spermidine in the system. spermine oxidase (EC 1.5.3.17, 1.5.3.16), encoded by K8O98_RS11290.
Subsystem: beta-alanine biosynthesis IV

- oxygen + spermine + H2O → 3-aminopropanal + hydrogen peroxide + spermidine in the system. spermine oxidase (EC 1.5.3.17, 1.5.3.16), encoded by K8O98_RS11290.
- acetyl-CoA + spermidine → CoA + N1-acetylspermidine + H+ in the system. spermidine N1-acetyltransferase (EC 2.3.1.57), encoded by WP_005283759.1. PMID 16756494.
Subsystem: spermine and spermidine degradation I

- oxygen + spermine + H2O → 3-aminopropanal + hydrogen peroxide + spermidine in the system. spermine oxidase (EC 1.5.3.17, 1.5.3.16), encoded by K8O98_RS11290.
- oxygen + spermidine + H2O → 3-aminopropanal + hydrogen peroxide + putrescine in the system. spermidine oxidase (EC 1.5.3.17), encoded by K8O98_RS11290. PMID 11454677.
Subsystem: spermine and spermidine degradation III

- L-1-PHOSPHATIDYL-GLYCEROL + -Cys- → a [prolipoprotein]-S-1,2-diacyl-sn-glyceryl-L-cysteine + H+ + sn-glycerol 1-phosphate in the system. phosphatidylglycerolmdashprolipoprotein diacylglyceryl transferase (EC 2.5.1.145), encoded by lgt.
Subsystem: lipoprotein posttranslational modification

- NADH + H+ + trans-2,3-Dehydroacyl-[acyl-carrier protein] → NAD+ + Saturated-Fatty-Acyl-ACPs in the system. enoyl-[acyl-carrier-protein] reductase (NADH), encoded by fabV.
Subsystem: triclosan resistance

- 8 isopentenyl diphosphate + (2E,6E)-farnesyl diphosphate → 8 diphosphate + di-trans,octa-cis-undecaprenyl diphosphate in the system. di-trans,poly-cis-decaprenyl diphosphate:isopentenyl-diphosphate undecaprenylcistransferase (EC 2.5.1.31), encoded by ispU.
- di-trans,octa-cis-undecaprenyl diphosphate + H2O → di-trans,octa-cis-undecaprenyl phosphate + H+ + phosphate in the system. undecaprenyl pyrophosphate phosphatase (EC 3.6.1.27), encoded by ybjG.
Subsystem: di-trans,poly-cis-undecaprenyl phosphate biosynthesis

- 5 isopentenyl diphosphate + (2E,6E)-farnesyl diphosphate → all-trans-octaprenyl diphosphate + 5 diphosphate in the system. all-trans-octaprenyl-diphosphate synthase;octaprenyl diphosphate synthase (EC 2.5.1.90), encoded by ispB.
Subsystem: octaprenyl diphosphate biosynthesis

- alpha-Kdo-(2->4)-alpha-Kdo-(2->6)-lipid IVA + O-(S-9Z-hexadecenoylpantetheine-4'-phosphoryl)-L-serine residue → Acyl carrier protein + Kdo2-(palmitoleoyl)-lipid IVA in the system. palmitoleoyl acyltransferase (EC 2.3.1.242), encoded by WP_005282055.1.
- Dodecanoyl-ACP + alpha-Kdo-(2->4)-alpha-Kdo-(2->6)-lipid IVA → Acyl carrier protein + alpha-Kdo-(2->4)-alpha-Kdo-(2->6)-(lauroyl)-lipid IVA in the system. lauroyl acyltransferase (EC 2.3.1.241), encoded by K8O98_RS04255.
Subsystem: superpathway of (Kdo)2-lipid A biosynthesis

- 3-oxopropanoate + NADPH + H+ → 3-hydroxypropanoate + NADP+ in the system. malonic semialdehyde reductase;malonate semialdehyde reductase;3-hydroxypropionate:NADP+ oxidoreductase (EC 1.1.1.298), encoded by ydfG.
Subsystem: uracil degradation III

- (2R,3S)-2-methylisocitrate ⇌ cis-2-methylaconitate + H2O in the system. (2R,3S)-2-methylisocitrate hydro-lyase;a2-methylaconitate hydratase (EC 4.2.1.99), encoded by WP_071990262.1.
Subsystem: 2-methylcitrate cycle I

- (2R,3S)-2-methylisocitrate ⇌ cis-2-methylaconitate + H2O in the system. (2R,3S)-2-methylisocitrate hydro-lyase;a2-methylaconitate hydratase (EC 4.2.1.99), encoded by WP_071990262.1.
Subsystem: 2-methylcitrate cycle II

- ATP + L-threonine → ADP + L-threonine 3-O-phosphate + H+ in the system. L-threonine kinase (EC 2.7.1.177), encoded by K8O98_RS11640.
- L-threonine 3-O-phosphate + H+ → CO2 + (R)-1-amino-2-propanol O-2-phosphate in the system. L-threonine-O-3-phosphate decarboxylase;threonine-phosphate decarboxylase (EC 4.1.1.81), encoded by WP_005285550.1.
Subsystem: aminopropanol phosphate biosynthesis I

- (indol-3-yl)pyruvate + H+ → CO2 + (indol-3-yl)acetaldehyde in the system. indolepyruvate decarboxylase;indole-3-pyruvate carboxy-lyase;3-(indol-3-yl)pyruvate carboxy-lyase (EC 4.1.1.74), encoded by WP_005281070.1.
Subsystem: L-tryptophan degradation VIII (to tryptophol)

- (indol-3-yl)pyruvate + H+ → CO2 + (indol-3-yl)acetaldehyde in the system. indolepyruvate decarboxylase;indole-3-pyruvate carboxy-lyase;3-(indol-3-yl)pyruvate carboxy-lyase (EC 4.1.1.74), encoded by WP_005281070.1.
Subsystem: indole-3-acetate biosynthesis VI (bacteria)

- Dodecanoyl-ACP + alpha-Kdo-(2->4)-alpha-Kdo-(2->6)-lipid IVA → Acyl carrier protein + alpha-Kdo-(2->4)-alpha-Kdo-(2->6)-(lauroyl)-lipid IVA in the system. lauroyl acyltransferase (EC 2.3.1.241), encoded by K8O98_RS04255.
Subsystem: (Kdo)2-lipid A biosynthesis I

- 2,4-dihydroxy-5-methyl-6-oxohexa-2,4-dienoate → 4-hydroxy-2-keto-5-methyl-6-oxo-3-hexenoate + H+ in the system. 2,4-dihydroxy-5-methyl-6-oxohexa-2,4-dienoate isomerase, encoded by K8O98_RS08355.
- 4-hydroxy-2-keto-5-methyl-6-oxo-3-hexenoate + H2O → 3-Oxo-2-methylpropanoate + pyruvate in the system. 4-hydroxy-2-keto-5-methyl-6-oxo-3-hexenoate hydrolase, encoded by K8O98_RS08355.
Subsystem: 2,4-dinitrotoluene degradation

- (S)-5-hydroxyisourate + H2O → (S)-2-oxo-4-hydroxy-4-carboxy-5-ureidoimidazoline + H+ in the system. hydroxyisourate hydrolase;5-hydroxyisourate hydrolase (EC 3.5.2.17), encoded by uraH.
Subsystem: urate conversion to allantoin I

- (S)-5-hydroxyisourate + H2O → (S)-2-oxo-4-hydroxy-4-carboxy-5-ureidoimidazoline + H+ in the system. hydroxyisourate hydrolase;5-hydroxyisourate hydrolase (EC 3.5.2.17), encoded by uraH.
Subsystem: urate conversion to allantoin II